AGORA2 Bacteroides sp 20 3: Tryptophan metabolism
Organism: Bacteroides sp 20 3
9 reactions and 12 genes.

- chorismate + L-glutamine => anthranilate + L-glutamate + proton + Pyruvate in the cytosol. anthranilate synthase (EC 4.1.3.27), encoded by 469591.4.3196_1.peg or 469591.4.3197_2.peg.
- anthranilate + 5-Phospho-alpha-D-ribose 1-diphosphate => Diphosphate + N-(5-Phospho-D-ribosyl)anthranilate in the cytosol. anthranilate phosphoribosyltransferase (EC 2.4.2.18), encoded by 469591.4.3198_5.peg.
- N-(5-Phospho-D-ribosyl)anthranilate <=> 1-(2-Carboxyphenylamino)-1-deoxy-D-ribulose 5-phosphate in the cytosol. phosphoribosylanthranilate isomerase (EC 5.3.1.24), encoded by 469591.4.3200_6.peg.
- 1-(2-Carboxyphenylamino)-1-deoxy-D-ribulose 5-phosphate + proton => C-(3-Indolyl)-glycerol 3-phosphate + Carbon dioxide + Water in the cytosol. indole-3-glycerol-phosphate synthase (EC 4.1.1.48), encoded by 469591.4.3199_9.peg.
- C-(3-Indolyl)-glycerol 3-phosphate + L-serine => Glyceraldehyde 3-phosphate + Water + L-tryptophan in the cytosol. tryptophan synthase (indoleglycerol phosphate) (EC 4.2.1.20), encoded by 469591.4.3195_11.peg or 469591.4.3201_10.peg.
- 2-Oxoglutarate + L-tryptophan <=> L-glutamate + Indolepyruvate in the cytosol. tryptophan transaminase (EC 2.6.1.27), encoded by 469591.4.peg.2854.
- C-(3-Indolyl)-glycerol 3-phosphate => Glyceraldehyde 3-phosphate + Indole in the cytosol. tryptophan synthase (indoleglycerol phosphate) (EC 4.1.2.8, 4.2.1.20), encoded by 469591.4.peg.3195 and 469591.4.peg.3201.
- Indole + L-serine => Water + L-tryptophan in the cytosol. tryptophan synthase (indole) (EC 4.2.1.122, 4.2.1.20), encoded by 469591.4.peg.3195 and 469591.4.peg.3201.
- chorismate + Ammonium => anthranilate + Water + proton + Pyruvate in the cytosol. anthranilate synthase 2 (EC 4.1.3.27), encoded by 469591.4.peg.3196 and 469591.4.peg.3197.

Genes: 469591.4.3198_5.peg, 469591.4.3196_1.peg, 469591.4.3197_2.peg, 469591.4.peg.3196, 469591.4.peg.3197, 469591.4.3199_9.peg, 469591.4.3200_6.peg, 469591.4.3195_11.peg, 469591.4.3201_10.peg, 469591.4.peg.3195, 469591.4.peg.3201, 469591.4.peg.2854